E. coli iJR904 (bioasp/meneco-pp): Pentose phosphate pathway
Organism: an organism or community that the file does not name
10 reactions.
The model file names no subsystems; reactions are grouped by the subsystem or pathway that their identifiers have in BiGG, VMH, KEGG or MetaCyc, so a group may be only a fragment of its pathway.

1. Glucose 6-phosphate dehydrogenase (G6PDH2r), EC 1.1.1.363, 1.1.1.49
   D-Glucose 6-phosphate + NADP+ <-> H+ + NADPH + 6-phospho-D-glucono-1,5-lactone  (cytosol)

2. 6-phosphogluconolactonase (PGL), EC 3.1.1.31
   6-phospho-D-glucono-1,5-lactone + H2O -> H+ + 6-Phospho-D-gluconate  (cytosol)

3. 6-phosphogluconate dehydratase (EDD), EC 4.2.1.12
   6-Phospho-D-gluconate -> 2-Dehydro-3-deoxy-D-gluconate 6-phosphate + H2O  (cytosol)

4. 2-dehydro-3-deoxy-phosphogluconate aldolase (EDA), EC 4.1.2.14, 4.1.2.55
   2-Dehydro-3-deoxy-D-gluconate 6-phosphate -> Pyruvate + Glyceraldehyde 3-phosphate  (cytosol)

5. Transaldolase (TALA), EC 2.2.1.2
   Glyceraldehyde 3-phosphate + Sedoheptulose 7-phosphate <-> D-Fructose 6-phosphate + D-Erythrose 4-phosphate  (cytosol)

6. Transketolase (TKT2), EC 2.2.1.1
   D-Erythrose 4-phosphate + xu5p-D <-> D-Fructose 6-phosphate + Glyceraldehyde 3-phosphate  (cytosol)

7. Transketolase (TKT1), EC 2.2.1.1
   Alpha-D-Ribose 5-phosphate + xu5p-D <-> Sedoheptulose 7-phosphate + Glyceraldehyde 3-phosphate  (cytosol)

8. Phosphogluconate dehydrogenase (GND), EC 1.1.1.351, 1.1.1.44
   6-Phospho-D-gluconate + NADP+ -> CO2 + NADPH + ru5p-D  (cytosol)

9. Ribulose 5-phosphate 3-epimerase (RPE), EC 5.1.3.1
   ru5p-D <-> xu5p-D  (cytosol)

10. Ribose-5-phosphate isomerase (RPI), EC 5.3.1.6
   Alpha-D-Ribose 5-phosphate <-> ru5p-D  (cytosol)